One subsystem of 1403336.3 (emmamglass/PATHGENN), a genome-scale metabolic model of Porphyromonas gingivalis AJW4: 6 reactions and 9 genes.
The model file names no subsystems; reactions are grouped by the subsystem or pathway that their identifiers have in BiGG, VMH, KEGG or MetaCyc, so a group may be only a fragment of its pathway.
Gene identifiers with a prefix, such as myl:C3E77_01360, appear to be sequence matches in KEGG and can belong to other species.

1. Hexokinase, EC 2.7.1.1, 2.7.1.2
   D-Glucose + ATP <-> D-glucose-6-phosphate + ADP + H+  (cytosol)
   Genes: myl:C3E77_01360 or pgt:PGTDC60_0564

2. Dttp:Alpha-D-Glucose-1-Phosphate Thymidylyltransferase, EC 2.7.7.24
   TTP + Glucose-1-phosphate <-> PPi + dTDPglucose  (cytosol)
   Genes: xyl:ET495_09035 or pgi:PG_1563

3. Dtdp-Glucose 4,6-Dehydratase, EC 4.2.1.46
   dTDPglucose -> H2O + dTDP-4-oxo-6-deoxy-D-glucose  (cytosol)
   Genes: pgi:PG_1560

4. dTDP-4-dehydro-6-deoxy-D-glucose 3,5-epimerase, EC 5.1.3.13
   dTDP-4-oxo-6-deoxy-D-glucose <-> dTDP-4-oxo-L-rhamnose  (cytosol)
   Genes: pgi:PG_1562

5. Dtdp-4-Dehydrorhamnose Reductase, EC 1.1.1.133
   NADPH + dTDP-4-oxo-L-rhamnose + H+ <-> NADP + dTDP-rhamnose  (cytosol)
   Genes: pgi:PG_1561

6. myo-Inositol:NAD+ 2-oxidoreductase, EC 1.1.1.18
   NAD + L-Inositol <-> 2-Inosose + NADH + H+  (cytosol)
   Genes: bsau:DWV08_14330 or saci:Sinac_5086

Genes: pgi:PG_1561, pgi:PG_1562, myl:C3E77_01360, pgt:PGTDC60_0564, xyl:ET495_09035, pgi:PG_1563, bsau:DWV08_14330, saci:Sinac_5086, pgi:PG_1560

Subsystem: Streptomycin biosynthesis